Gut microbiome atlas model msp_0236: Fructose and mannose metabolism
Organism: [Eubacterium] ventriosum (metagenomic species pangenome msp_0236)
16 reactions.
The model file names no subsystems; reactions are grouped by the subsystem or pathway that their identifiers have in BiGG, VMH, KEGG or MetaCyc, so a group may be only a fragment of its pathway.

- NAD + Sorbitol <-> NADH + H+ + D-Fructose in the cytosol. D-Glucitol:NAD+ 2-oxidoreductase (EC 1.1.1.14, 1.1.1.15), no gene assigned.
- H+ + D-Fructose + Protein N-pros-phosphohistidine -> D-fructose-1-phosphate + Protein histidine in the cytosol. Protein-N(pai)-phosphohistidine:sugar N(pai)-phosphotransferase (EC 2.7.1.69), no gene assigned.
- ATP + D-fructose-1-phosphate -> ADP + D-fructose-1,6-bisphosphate in the cytosol. ATP:D-fructose-1-phosphate 6-phosphotransferase (EC 2.7.1.56), no gene assigned.
- D-fructose-1-phosphate -> Glycerone-phosphate + D-Glyceraldehyde in the cytosol. D-Fructose 1-phosphate D-glyceraldehyde-3-phosphate-lyase (EC 4.1.2.13), no gene assigned.
- L-Fuculose1-phosphate <-> Glycerone-phosphate + L-Lactaldehyde in the cytosol. L-Fuculose-1-phosphate lactaldehyde-lyase (EC 4.1.2.17), no gene assigned.
- L-Rhamnulose 1-phosphate <-> Glycerone-phosphate + L-Lactaldehyde in the cytosol. L-Rhamnulose-1-phosphate lactaldehyde-lyase (EC 4.1.2.19), no gene assigned.
- L-Rhamnose <-> L-Rhamnulose in the cytosol. L-Rhamnose ketol-isomerase (EC 5.3.1.14), no gene assigned.
- ATP + L-Rhamnulose <-> ADP + L-Rhamnulose 1-phosphate in the cytosol. ATP:L-rhamnulose 1-phosphotransferase (EC 2.7.1.5), no gene assigned.
- ATP + L-Fucose <-> ADP + L-Fucose 1-phosphate in the cytosol. ATP:6-deoxy-L-galactose 1-phosphotransferase (EC 2.7.1.52), no gene assigned.
- ATP + D-Allose -> ADP + D-Allose 6-phosphate in the cytosol. ATP:D-allose 6-phosphotransferase (EC 2.7.1.55), no gene assigned.
- NAD + L-Rhamnofuranose <-> NADH + H+ + L-Rhamno-1,4-lactone in the cytosol. L-Rhamnofuranose:NAD+ 1-oxidoreductase (EC 1.1.1.173), no gene assigned.
- NAD + Sorbitol 6-phosphate <-> NADH + H+ + D-fructose-6-phosphate in the cytosol. D-sorbitol-6-phosphate:NAD 2-oxidoreductase (EC 1.1.1.140), no gene assigned.
- H+ + D-Mannose + Protein N-pros-phosphohistidine -> D-mannose-6-phosphate + Protein histidine in the cytosol. Protein-N(pai)-phosphohistidine:sugar N(pai)-phosphotransferase (EC 2.7.1.69), no gene assigned.
- D-mannose-6-phosphate <-> D-Mannose1-phosphate in the cytosol. D-Mannose 6-phosphate 1,6-phosphomutase (EC 5.4.2.8), no gene assigned.
- GTP + D-Mannose1-phosphate <-> PPi + GDP-mannose in the cytosol. GTP:alpha-D-mannose-1-phosphate guanylyltransferase (EC 2.7.7.13), no gene assigned.
- H+ + D-Mannitol + Protein N-pros-phosphohistidine -> D-mannitol-1-phosphate + Protein histidine in the cytosol. Protein-N(pai)-phosphohistidine:sugar N(pai)-phosphotransferase (EC 2.7.1.69), no gene assigned.